Phospholipid Biosynthesis CL(16:0/16:1(9Z)/16:0/18:1(9Z)) (SMP0121632, PW122940)

Organism: Pseudomonas aeruginosa
Category: Metabolite Pathway / Metabolic
Propagated by homology from SMP0001321

Summary:
Phospholipids are membrane components in P. aeruginosa. All phospholipids contain sn-glycerol-3-phosphate esterified with fatty acids at the sn-1 and sn-2 positions. The reaction starts from a glycerone phosphate (dihydroxyacetone phosphate) produced in glycolysis. The glycerone phosphate is transformed into an sn-glycerol 3-phosphate (glycerol 3 phosphate) by NADPH-driven glycerol-3-phosphate dehydrogenase. sn-Glycerol 3-phosphate is transformed to a 1-acyl-sn-glycerol 3-phosphate (lysophosphatidic acid). This can be achieved by an sn-glycerol-3-phosphate acyltransferase that interacts either with a long-chain acyl-CoA or with an acyl-[acp]. The 1-acyl-sn-glycerol 3-phosphate is transformed into a 1,2-diacyl-sn-glycerol 3-phosphate (phosphatidic acid) through a 1-acylglycerol-3-phosphate O-acyltransferase. This compound is then converted into a CPD-diacylglycerol through a CTP phosphatidate cytididyltransferase. CPD-diacylglycerol can be transformed either into an L-1-phosphatidylserine or an L-1-phosphatidylglycerol-phosphate through a phosphatidylserine synthase or a phosphatidylglycerophosphate synthase, respectively. The L-1-phosphatidylserine transforms into L-1-phosphatidylethanolamine through a phosphatidylserine decarboxylase. On the other hand, L-1-phosphatidylglycerol-phosphate gets transformed into an L-1-phosphatidyl-glycerol through a phosphatidylglycerophosphatase. These 2 products combine to produce a cardiolipin and an ethanolamine. The L-1 phosphatidyl-glycerol can also interact with cardiolipin synthase resulting in a glycerol and a cardiolipin.

Proteins:
Cardiolipin synthase A (clsA, B7V5T6); acyl-[acp]; Phosphatidylserine decarboxylase proenzyme (psd, A6VD70); Glycerol-3-phosphate acyltransferase (plsB, B7V2U0)

Metabolites:
CDP-DG(16:0/16:1(9Z)); CDP-DG(16:0/18:1(9Z)); CL(16:0/16:1(9Z)/16:0/18:1(9Z)); Carbon dioxide; Coenzyme A; Cytidine monophosphate; Cytidine triphosphate; Dihydroxyacetone phosphate; Ethanolamine; Glycerol; Glycerol 3-phosphate; Hydrogen Ion; L-Serine; LPA(16:0/0:0); NADP; NADPH; PA(16:0/16:1(9Z)); PE(16:0/16:1(9Z)); PG(16:0/16:1(9Z)); PG(16:0/18:1(9Z)); PGP(16:0/18:1(9Z)); PS(16:0/16:1(9Z)); Palmitoleyl-CoA; Palmityl-CoA; Phosphate; Pyrophosphate; Water; a holo-[acyl-carrier protein]

Steps:
1. Dihydroxyacetone phosphate + Hydrogen Ion + NADPH => NADP + Glycerol 3-phosphate; catalyst: glycerol-3-phosphate dehydrogenase (aerobic); EC 1.1.1.94
2. acyl-[acp] + Glycerol 3-phosphate => a holo-[acyl-carrier protein] + LPA(16:0/0:0); catalyst: Glycerol-3-phosphate acyltransferase (plsB); EC 2.3.1.15
3. LPA(16:0/0:0) + Palmitoleyl-CoA => Coenzyme A + PA(16:0/16:1(9Z))
4. PA(16:0/16:1(9Z)) + Cytidine triphosphate + Hydrogen Ion => CDP-DG(16:0/16:1(9Z)) + Pyrophosphate
5. CDP-DG(16:0/16:1(9Z)) + L-Serine => Cytidine monophosphate + PS(16:0/16:1(9Z)) + Hydrogen Ion
6. PS(16:0/16:1(9Z)) + Hydrogen Ion => PE(16:0/16:1(9Z)) + Carbon dioxide; catalyst: Phosphatidylserine decarboxylase proenzyme (psd)
7. LPA(16:0/0:0) + acyl-[acp] => a holo-[acyl-carrier protein] + PA(16:0/16:1(9Z)); EC 2.3.1.51
8. Palmityl-CoA + Glycerol 3-phosphate => Coenzyme A + LPA(16:0/0:0); catalyst: Glycerol-3-phosphate acyltransferase (plsB)
9. CDP-DG(16:0/18:1(9Z)) + Glycerol 3-phosphate => Cytidine monophosphate + Hydrogen Ion + PGP(16:0/18:1(9Z)); EC 2.7.8.5
10. Water + PGP(16:0/18:1(9Z)) => PG(16:0/18:1(9Z)) + Phosphate; catalyst: phosphatidylglycerophosphatase
11. PG(16:0/16:1(9Z)) + PG(16:0/18:1(9Z)) => Glycerol + CL(16:0/16:1(9Z)/16:0/18:1(9Z)); catalyst: cardiolipin synthase (clsA); EC 2.7.8.-
12. PE(16:0/16:1(9Z)) + PG(16:0/18:1(9Z)) => Ethanolamine + CL(16:0/16:1(9Z)/16:0/18:1(9Z))

Linked pathways:
Glycolysis and Pyruvate Dehydrogenase (SMP0000807) via Dihydroxyacetone phosphate

References:
PMID 17038190, PMID 28767643, PMID 8654980, PMID 10984043, PMID 19047519